One subsystem of AGORA 1.03 Yersinia enterocolitica subsp. enterocolitica 8081, a genome-scale metabolic model of Yersinia enterocolitica subsp. enterocolitica 8081: 3 reactions and 3 genes.

- NG,NG-Dimethyl-L-arginine + H2O ⇌ L-citrulline + Dimethylamine in the cytosol. NG,NG-Dimethyl-L-arginine dimethylamidohydrolase, encoded by g.26596.CDS.2826.
- NADP+ + Protein dithiol ⇌ H+ + NADPH + Protein disulfide in the cytosol. NADPH protein-disulfide oxidoreductase, encoded by g.26596.CDS.646.
- H2O + Peptide-L-methionine + Oxidized thioredoxin ⇌ Peptide-L-methionine (R)-S-oxide + Reduced thioredoxin in the cytosol. Peptide-methionine thioredoxin-disulfide S-oxidoreductase, encoded by g.26596.CDS.2441.

Genes: g.26596.CDS.2826, g.26596.CDS.646, g.26596.CDS.2441

Subsystem: Others